Pathway: Two-component system - Haemophilus influenzae 86-028NP (nontypeable)
KEGG pathway hit02020
Organism: Haemophilus influenzae 86-028NP (nontypeable) (Prokaryotes > Bacteria > other Gammaproteobacteria > Haemophilus)
Projected from a reference pathway through KEGG orthologs, so not all of it need apply to this organism.
Class: Environmental Information Processing > Signal transduction

## Interactions and regulation (reference wiring, genes placed by orthology)
* Orthophosphate is linked to phoR (relation type not given).
* phoR activates phoB by phosphorylation.
* Nitrate/Nitrite is linked to narQ (relation type not given).
* narQ activates narP by phosphorylation.
* L-Noradrenaline/L-Adrenaline activates qseC.
* qseC activates qseB by phosphorylation.
* Ubiquinone/Menaquinone/2-Demethylmenaquinone inhibits arcB.
* arcB activates arcA by phosphorylation.
* glnD activates glnB.
* L-Noradrenaline/L-Adrenaline is linked to qseC (relation type not given).

## Genes
* phoR (NTHI1779): phosphate regulon sensor protein PhoR [K07636; EC 2.7.13.3]
* phoB (NTHI1778): phosphate regulon transcriptional regulatory protein PhoB [K07657]
* pstS (NTHI1774): phosphate-binding periplasmic protein precursor PstS [K02040]
* cpxR (NTHI1004): transcriptional regulatory protein CpxR [K07662]
* qseC (NTHI2015): sensor protein QseC [K07645; EC 2.7.13.3]
* qseB (NTHI2016): transcriptional regulatory protein QseB [K07666]
* arcB (NTHI0321): aerobic respiration control sensor protein ArcB [K07648; EC 2.7.13.3]
* arcA (NTHI1047): aerobic respiration control protein ArcA [K07773]
* dnaA (NTHI1167): chromosomal replication initiator protein DnaA [K02313]
* citC (NTHI0032): [citrate [pro-3S]-lyase] ligase [K01910; EC 6.2.1.22]
* citD (NTHI0031): citrate lyase acyl carrier protein [K01646]
* citE (NTHI0030): citrate lyase beta chain [K01644; EC 4.1.3.34]
* citF (NTHI0029): citrate lyase alpha chain [K01643; EC 2.8.3.10]
* citG (NTHI0028): CitXG [K13927; EC 2.7.7.61, 2.4.2.52]
* dcuB2 (NTHI0242): anaerobic C4-dicarboxylate transporter DcuB [K07792]
* dcuB (NTHI0902): anaerobic C4-dicarboxylate transporter DcuB [K07792]
* narQ (NTHI0374): sensor protein NarQ [K07674; EC 2.7.13.3]
* narP (NTHI0883): nitrate/nitrite response regulator protein [K07685]
* frdA (NTHI1002): fumarate reductase flavoprotein subunit [K00244; EC 1.3.5.1]
* frdB (NTHI1000): fumarate reductase iron-sulfur protein [K00245; EC 1.3.5.1]
* frdC (NTHI0999): fumarate reductase subunit C [K00246]
* frdD (NTHI0998): fumarate reductase subunit D [K00247]
* csrA (NTHI0977): Carbon storage regulator homolog [K03563]
* glnD (NTHI2026): [protein-PII] uridylyltransferase [K00990; EC 2.7.7.59]
* glnB (NTHI0456): nitrogen regulatory protein P-II [K04751]
* glnA (NTHI1036): glutamine synthetase [K01915; EC 6.3.1.2]
* atoD (NTHI0935): acetate CoA-transferase alpha subunit [K01034; EC 2.8.3.8, 2.8.3.9]
* atoA (NTHI0934): acetate CoA-transferase beta subunit [K01035; EC 2.8.3.8, 2.8.3.9]
* atoE (NTHI0933): short-chain fatty acids transporter [K02106]
* atoB (NTHI0932): acetyl-CoA acetyltransferase [K00626; EC 2.3.1.9]
* NTHI0062: putative TRAP-type C4-dicarboxylate transport system, periplasmic component [K11688]
* NTHI0232: putative sialic acid transporter, TRAP-type C4-dicarboxylate transport system, periplasmic component [K11688]
* NTHI0061: putative TRAP-type C4-dicarboxylate transport system, small permease component [K11689]
* NTHI0060: putative TRAP-type C4-dicarboxylate transport system, large permease component [K11690]
* siaT (NTHI0234): putative sialic acid transporter, TRAP-type C4-dicarboxylate transport system, large permease component [K21393]
* crp (NTHI1130): catabolite gene activator [K10914]
* cyoA (NTHI1236): probable cytochrome oxidase subunit I [K00425; EC 7.1.1.7]
* cyoB (NTHI1235): probable cytochrome oxidase subunit II [K00426; EC 7.1.1.7]
* pilA (NTHI0409): Type IV pilin subunit protein [K02682]
